Pathway: Valine, leucine and isoleucine biosynthesis - Chlamydia trachomatis L2b/CV204
KEGG pathway ctrv00290
Organism: Chlamydia trachomatis L2b/CV204 (Prokaryotes > Bacteria > Chlamydiota > Chlamydia)
Projected from a reference pathway through KEGG orthologs, so not all of it need apply to this organism.
Class: Metabolism > Amino acid metabolism

[Reactions]
- 3-Methyl-2-oxobutanoic acid => L-Valine. L-Valine + H2O + NAD+ <=> 3-Methyl-2-oxobutanoic acid + Ammonia + NADH + H+ (R01434, EC 1.4.1.9). Catalysed by leucine dehydrogenase: L2BCV204_00821.
- (S)-3-Methyl-2-oxopentanoic acid => L-Isoleucine. L-Isoleucine + NAD+ + H2O <=> (S)-3-Methyl-2-oxopentanoic acid + Ammonia + NADH + H+ (R02196, EC 1.4.1.9). Catalysed by leucine dehydrogenase: L2BCV204_00821.
- L-Leucine <=> 4-Methyl-2-oxopentanoate. L-Leucine + H2O + NAD+ <=> 4-Methyl-2-oxopentanoate + Ammonia + NADH + H+ (R01088, EC 1.4.1.9). Catalysed by leucine dehydrogenase: L2BCV204_00821.
